Cardiolipin Biosynthesis CL(20:3(11Z,14Z,17Z)/16:1(9Z)/16:0/16:0) (SMP0316152, PW321817)

Organism: Mus musculus
Category: Metabolite Pathway / Metabolic
Propagated by homology from PW237956

Summary
Cardiolipin (CL) is an important component of the inner mitochondrial membrane where it constitutes about 20% of the total lipid composition. It is essential for the optimal function of numerous enzymes that are involved in mitochondrial energy metabolism (Wikipedia). Cardiolipin biosynthesis occurs mainly in the mitochondria, but there also exists an alternative synthesis route for CDP-diacylglycerol that takes place in the endoplasmic reticulum. This second route may supplement this pathway. All membrane-localized enzymes are coloured dark green in the image. First, dihydroxyacetone phosphate (or glycerone phosphate) from glycolysis is used by the cytosolic enzyme glycerol-3-phosphate dehydrogenase [NAD(+)] to synthesize sn-glycerol 3-phosphate. Second, the mitochondrial outer membrane enzyme glycerol-3-phosphate acyltransferase esterifies an acyl-group to the sn-1 position of sn-glycerol 3-phosphate to form 1-acyl-sn-glycerol 3-phosphate (lysophosphatidic acid or LPA). Third, the enzyme 1-acyl-sn-glycerol-3-phosphate acyltransferase converts LPA into phosphatidic acid (PA or 1,2-diacyl-sn-glycerol 3-phosphate) by esterifying an acyl-group to the sn-2 position of the glycerol backbone. PA is then transferred to the inner mitochondrial membrane to continue cardiolipin synthesis. Fourth, magnesium-dependent phosphatidate cytidylyltransferase catalyzes the conversion of PA into CDP-diacylglycerol. Fifth, CDP-diacylglycerol--glycerol-3-phosphate 3-phosphatidyltransferase synthesizes phosphatidylglycerophosphate (PGP). Sixth, phosphatidylglycerophosphatase and protein-tyrosine phosphatase dephosphorylates PGP to form phosphatidylglycerol (PG). Last, cardiolipin synthase catalyzes the synthesis of cardiolipin by transferring a phosphatidyl group from a second CDP-diacylglycerol to PG. It requires a divalent metal cation cofactor.

Reactions among these elements
1. Dihydroxyacetone phosphate + NADH => Glycerol 3-phosphate + NAD; catalyst: Glycerol-3-phosphate dehydrogenase [NAD(+)], cytoplasmic (Gpd1)

Proteins
Glycerol-3-phosphate dehydrogenase [NAD(+)], cytoplasmic (Gpd1, P13707); Glycerol-3-phosphate dehydrogenase [NAD(+)], cytoplasmic (Gpd1, Q5DTS5); 1-Acyl-sn-glycerol-3-phosphate acyltransferase epsilon (Agpat5, Q9D1E8); 1-acyl-sn-glycerol-3-phosphate acyltransferase epsilon (Agpat5, Q8CGN6); Phosphatidate cytidylyltransferase 2 (Cds2, Q99L43); Phosphatidate cytidylyltransferase 2 (Cds2, Q6NSU1); CDP-diacylglycerol--glycerol-3-phosphate 3-phosphatidyltransferase, mitochondrial (Pgs1, Q8BHF7); CDP-diacylglycerol--glycerol-3-phosphate 3-phosphatidyltransferase, mitochondrial (Pgs1, Q8R4R7); Phosphatidylglycerophosphatase and protein-tyrosine phosphatase 1 (Ptpmt1, Q66GT5); Phosphatidylglycerophosphatase and protein-tyrosine phosphatase 1 (Ptpmt1, Q9D622); Glycerol-3-phosphate acyltransferase; Cardiolipin synthase

Genes in the diagram
Gpam, Crls1

Metabolites
CDP-DG(16:0/16:0); Coenzyme A; Cytidine monophosphate; Cytidine triphosphate; Dihydroxyacetone phosphate; Eicosatrienoyl-CoA; Glycerol 3-phosphate; Hydrogen Ion; NAD; NADH; Palmitoleyl-CoA; PG(16:0/16:0); Phosphate; Pyrophosphate; Water

References
PMID 3027100, PMID 3755721, PMID 3015943, PMID 1721057, PMID 16682971, PMID 16141072